AGORA2 Escherichia coli EC4402: Drug metabolism (part 1 of 2)
Organism: Escherichia coli EC4402
184 reactions and 4 genes.

- 1-hydroxy S-ibuprofen-glucuronide + H2O -> 1-hydroxy S-ibuprofen + D-glucuronate + H+ in the cytosol. 1-hydroxy S-ibuprofen beta-glucuronidase, encoded by 1005530.3.2107_56.peg or 1005530.3.2108_56.peg.
- 1-OH-midazolam-glucuronide + H2O -> 1-OH-midazolam + D-glucuronate in the cytosol. 1-OH-midazolam-glucuronide beta-glucuronidase, encoded by 1005530.3.2107_56.peg or 1005530.3.2108_56.peg.
- 2-hydroxy-atorvastatin-acyl-glucuronide + H2O -> 2-hydroxy-atorvastatin-acid / ortho-hydroxy-atorvastatin acid + D-glucuronate + H+ in the cytosol. 2-hydroxy-atorvastatin-acyl-glucuronide beta-glucuronidase, encoded by 1005530.3.2107_56.peg or 1005530.3.2108_56.peg.
- 2-hydroxy-atorvastatin-lactone-glucuronide + H2O -> 2-hydroxy-atorvastatin-lactone / ortho-hydroxy-atorvastatin lactone + D-glucuronate in the cytosol. 2-hydroxy-atorvastatin-lactone-glucuronide beta-glucuronidase, encoded by 1005530.3.2107_56.peg or 1005530.3.2108_56.peg.
- 2-hydroxy S-ibuprofen-glucuronide + H2O -> 2-hydroxy-S-ibuprofen + D-glucuronate + H+ in the cytosol. 2-hydroxy-S-ibuprofen beta-glucuronidase, encoded by 1005530.3.2107_56.peg or 1005530.3.2108_56.peg.
- 2-Hydroxy Carbamazepine Glucuronide + H2O -> 2-Hydroxycarbamazepine + D-glucuronate in the cytosol. 2-Hydroxy Carbamazepine Glucuronide beta-glucuronidase, encoded by 1005530.3.2107_56.peg or 1005530.3.2108_56.peg.
- 2-Hydroxymetronidazole Glucuronide + H2O -> 2-Hydroxymetronidazole + D-glucuronate in the cytosol. 2-Hydroxymetronidazole Glucuronide beta-glucuronidase, encoded by 1005530.3.2107_56.peg or 1005530.3.2108_56.peg.
- 3-hydroxy S-ibuprofen-glucuronide + H2O -> 3-hydroxy S-ibuprofen + D-glucuronate + H+ in the cytosol. 3-hydroxy S-ibuprofen beta-glucuronidase, encoded by 1005530.3.2107_56.peg or 1005530.3.2108_56.peg.
- 3-Hydroxy Carbamazepine Glucuronide + H2O -> 3-Hydroxycarbamazepine + D-glucuronate in the cytosol. 3-Hydroxy Carbamazepine Glucuronide beta-glucuronidase, encoded by 1005530.3.2107_56.peg or 1005530.3.2108_56.peg.
- 3-Hydroxydesloratadine Glucuronide + H2O -> 3-Hydroxydesloratadine + D-glucuronate in the cytosol. 3-Hydroxydesloratadine Glucuronide beta-glucuronidase, encoded by 1005530.3.2107_56.peg or 1005530.3.2108_56.peg.
- 3-Hydroxy N-Desethylamiodarone Glucuronide (3-Hydroxy_MDEA_Glc) (M15) + H2O -> 3-Hydroxy N-Desethylamiodarone (3-Hydroxy_MDEA) (M8) + D-glucuronate in the cytosol. 3-Hydroxy N-Desethylamiodarone Glucuronide (3-Hydroxy_MDEA_Glc) (M15) beta-glucuronidase, encoded by 1005530.3.2107_56.peg or 1005530.3.2108_56.peg.
- 3-Hydroxymorphinan O-Glucuronide + H2O -> 3-Hydroxymorphinan + D-glucuronate in the cytosol. 3-Hydroxymorphinan O-Glucuronide beta-glucuronidase, encoded by 1005530.3.2107_56.peg or 1005530.3.2108_56.peg.
- 4-Dehydroxytempol 1-O-Glucuronide + H2O -> 4-Dehydroxytempol + D-glucuronate + H+ in the cytosol. 4-Dehydroxytempol 1-O-Glucuronide beta-glucuronidase, encoded by 1005530.3.2107_56.peg or 1005530.3.2108_56.peg.
- 4-OH-midazolam-glucuronide + H2O -> 4-OH-midazolam + D-glucuronate in the cytosol. 4-OH-midazolam-glucuronide beta-glucuronidase, encoded by 1005530.3.2107_56.peg or 1005530.3.2108_56.peg.
- 4-Hydroxydiclofenac Glucuronide + H2O -> 4-Hydroxydiclofenac + D-glucuronate + H+ in the cytosol. 4-Hydroxydiclofenac Glucuronide beta-glucuronidase, encoded by 1005530.3.2107_56.peg or 1005530.3.2108_56.peg.
- 4-Hydroxybenzyl Ketoprofen Glucuronide + H2O -> 4-Hydroxybenzyl Ketoprofen + D-glucuronate + H+ in the cytosol. 4-Hydroxybenzyl Ketoprofen Glucuronide beta-glucuronidase, encoded by 1005530.3.2107_56.peg or 1005530.3.2108_56.peg.
- 4-Hydroxy Levamisole Glucuronide + H2O -> 4-Hydroxy Levamisole (M1) + D-glucuronate in the cytosol. 4-Hydroxy Levamisole Glucuronide beta-glucuronidase, encoded by 1005530.3.2107_56.peg or 1005530.3.2108_56.peg.
- 4-Hydroxymethamphetamine Glucuronide + H2O -> 4-Hydroxymethamphetamine + D-glucuronate + H+ in the cytosol. 4-Hydroxymethamphetamine Glucuronide beta-glucuronidase, encoded by 1005530.3.2107_56.peg or 1005530.3.2108_56.peg.
- 4-Hydroxypropranolol Glucuronide + H2O -> 4-Hydroxypropanolol + D-glucuronate in the cytosol. 4-Hydroxypropranolol Glucuronide beta-glucuronidase, encoded by 1005530.3.2107_56.peg or 1005530.3.2108_56.peg.
- 4-Hydroxy Triazolam Glucuronide + H2O -> 4-Hydroxytriazolam + D-glucuronate in the cytosol. 4-Hydroxy Triazolam Glucuronide beta-glucuronidase, encoded by 1005530.3.2107_56.peg or 1005530.3.2108_56.peg.
- 4-Hydroxyvoriconazole Glucuronide + H2O -> 4-Hydroxyvoriconazole + D-glucuronate + H+ in the cytosol. 4-Hydroxyvoriconazole Glucuronide beta-glucuronidase, encoded by 1005530.3.2107_56.peg or 1005530.3.2108_56.peg.
- 5-hydroxy-fluvastatin-glucuronide + H2O -> 5-hydroxy-fluvastatin + D-glucuronate in the cytosol. 5-hydroxy-fluvastatin-glucuronide beta-glucuronidase, encoded by 1005530.3.2107_56.peg or 1005530.3.2108_56.peg.
- 5-Hydroxy-Sulfapyridine-O-Glucuronide + H2O -> 5-Hydroxy-Sulfapyridine + D-glucuronate + H+ in the cytosol. 5-Hydroxy-Sulfapyridine-O-Glucuronide beta-glucuronidase, encoded by 1005530.3.2107_56.peg or 1005530.3.2108_56.peg.
- 6-beta-OH-gliclazide-glucuronide + H2O -> 6-beta-OH-gliclazide + D-glucuronate in the cytosol. 6-beta-OH-gliclazide-glucuronide beta-glucuronidase, encoded by 1005530.3.2107_56.peg or 1005530.3.2108_56.peg.
- 6-hydroxy-fluvastatin-glucuronide + H2O -> 6-hydroxy-fluvastatin + D-glucuronate in the cytosol. 6-hydroxy-fluvastatin-glucuronide beta-glucuronidase, encoded by 1005530.3.2107_56.peg or 1005530.3.2108_56.peg.
- 7-beta-OH-gliclazide-glucuronide + H2O -> 7-beta-OH-gliclazide + D-glucuronate in the cytosol. 7-beta-OH-gliclazide beta-glucuronidase, encoded by 1005530.3.2107_56.peg or 1005530.3.2108_56.peg.
- 7-hydroxy-Efavirenz Glucuronide + H2O -> 7-hydroxy-Efavirenz + D-glucuronate + H+ in the cytosol. 7-hydroxy-Efavirenz Glucuronide beta-glucuronidase, encoded by 1005530.3.2107_56.peg or 1005530.3.2108_56.peg.
- 8,14-Dihydroxyefavirenz Glucuronide + H2O -> 8,14-Dihydroxyefavirenz + D-glucuronate + H+ in the cytosol. 8 14-Dihydroxyefavirenz Glucuronide beta-glucuronidase, encoded by 1005530.3.2107_56.peg or 1005530.3.2108_56.peg.
- 8-hydroxy-Efavirenz Glucuronide + H2O -> 8-hydroxy-Efavirenz + D-glucuronate + H+ in the cytosol. 8-hydroxy-Efavirenz Glucuronide beta-glucuronidase, encoded by 1005530.3.2107_56.peg or 1005530.3.2108_56.peg.
- 5-Aminosalicylic Acid (Mesalamine) + Acetyl-CoA -> N-Acetyl-5-Aminosalicylic Acid + CoA in the cytosol. 5-aminosalicylic acid acetylation, encoded by 1005530.3.1925_48.peg.
- Acetaminophen glucuronide + H2O -> acetaminophen/ paracetamol + D-glucuronate in the cytosol. Acetaminophen glucuronide beta-glucuronidase, encoded by 1005530.3.2107_56.peg or 1005530.3.2108_56.peg.
- Acetaminophen Glucuronide + H2O -> acetaminophen/ paracetamol + D-glucuronate in the cytosol. Acetaminophen Glucuronide beta-glucuronidase, encoded by 1005530.3.2107_56.peg or 1005530.3.2108_56.peg.
- Acetyl 4-Aminobenzoylglycine Glucuronide + H2O -> Acetyl 4-Aminobenzoylglycine + D-glucuronate in the cytosol. Acetyl 4-Aminobenzoylglycine Glucuronide beta-glucuronidase, encoded by 1005530.3.2107_56.peg or 1005530.3.2108_56.peg.
- O2 [periplasm] + R788 (Fostamatinib) [periplasm] -> CO2 [periplasm] + H+ [cytosol] + phosphate [cytosol] + R406 [periplasm]. Glycerone Phosphate Phosphohydrolase (Fostamatinib), periplasmatic, no gene assigned.
- 4-Hydroxyalprazolam Glucuronide + H2O -> 4-Hydroxyalprazolam + D-glucuronate in the cytosol. 4-Hydroxyalprazolam Glucuronide beta-glucuronidase, encoded by 1005530.3.2107_56.peg or 1005530.3.2108_56.peg.
- Alpha-Hydroxyalprazolam Glucuronide + H2O -> Alpha-Hydroxyalprazolam + D-glucuronate in the cytosol. Alpha-Hydroxyalprazolam Glucuronide beta-glucuronidase, encoded by 1005530.3.2107_56.peg or 1005530.3.2108_56.peg.
- Desmethylalfentanil Glucuronide (AM14 Glucuronide) + H2O -> Desmethylalfentanil (AM14) + D-glucuronate + H+ in the cytosol. Desmethylalfentanil Glucuronide (AM14 Glucuronide) beta-glucuronidase, encoded by 1005530.3.2107_56.peg or 1005530.3.2108_56.peg.
- AM1c-glucuronide (cyclosporine) + H2O -> AM1c (cyclosporine) + D-glucuronate in the cytosol. AM1c-glucuronide (cyclosporine) beta-glucuronidase, encoded by 1005530.3.2107_56.peg or 1005530.3.2108_56.peg.
- N-(4-Hydroxyphenyl)Propanamide Glucuronide (AM5 Glucuronide) + H2O -> N-(4-Hydroxyphenyl)Propanamide (AM5) + D-glucuronate + H+ in the cytosol. N-(4-Hydroxyphenyl)Propanamide Glucuronide (AM5 Glucuronide) beta-glucuronidase, encoded by 1005530.3.2107_56.peg or 1005530.3.2108_56.peg.
- Desmethylnoralfentanil Glucuronide (AM6 Glucuronide) + H2O -> Desmethylnoralfentanil (AM6) + D-glucuronate + H+ in the cytosol. Desmethylnoralfentanil Glucuronide (AM6 Glucuronide) beta-glucuronidase, encoded by 1005530.3.2107_56.peg or 1005530.3.2108_56.peg.
- Carboxylamiodarone Glucuronide (M19) + H2O -> Carboxylamiodarone (M12) + D-glucuronate + H+ in the cytosol. Carboxylamiodarone Glucuronide (M19) beta-glucuronidase, encoded by 1005530.3.2107_56.peg or 1005530.3.2108_56.peg.
- Amiodarone Glucuronide (M16) + H2O -> Amiodarone + D-glucuronate + H+ in the cytosol. Amiodarone Glucuronide (M16) beta-glucuronidase, encoded by 1005530.3.2107_56.peg or 1005530.3.2108_56.peg.
- Amantadine M6 Glucuronide + H2O -> Oxidation Product Of M3 M6 + D-glucuronate in the cytosol. Amantadine M6 Glucuronide beta-glucuronidase, encoded by 1005530.3.2107_56.peg or 1005530.3.2108_56.peg.
- 4-Aminobenzoylglycine Glucuronide + H2O -> 4-Aminobenzoylglycine + D-glucuronate in the cytosol. 4-Aminobenzoylglycine Glucuronide beta-glucuronidase, encoded by 1005530.3.2107_56.peg or 1005530.3.2108_56.peg.
- atorvastatin-acyl-glucuronide / G2 -> atorvastatin-lactone + D-glucuronate in the cytosol. atorvastatin-acyl-glucuronide / G2 beta-glucuronidase, encoded by 1005530.3.2107_56.peg or 1005530.3.2108_56.peg.
- atorvastatin-ether-glucuronide -G1 + 2 H2O -> atorvastatin-acid + 2 D-glucuronate in the cytosol. atorvastatin-ether-glucuronide -G1 beta-glucuronidase, encoded by 1005530.3.2107_56.peg or 1005530.3.2108_56.peg.
- atorvastatin-lactone-ether-glucuronide / G3 + H2O -> atorvastatin-lactone + D-glucuronate in the cytosol. atorvastatin-lactone-ether-glucuronide / G3 beta-glucuronidase, encoded by 1005530.3.2107_56.peg or 1005530.3.2108_56.peg.
- Bis-(P-Hydroxy-Phenyl)-Pyridyl-2-Methane Glucuronide + H2O -> (Bis-(P-Hydroxyphenyl)-Pyridyl-2-Methane + D-glucuronate + H+ in the cytosol. Bis-(P-Hydroxy-Phenyl)-Pyridyl-2-Methane Glucuronide beta-glucuronidase, encoded by 1005530.3.2107_56.peg or 1005530.3.2108_56.peg.
- BILR M10 + H2O -> BILR 355 + D-glucuronate + H+ in the cytosol. BILR M10 beta-glucuronidase, encoded by 1005530.3.2107_56.peg or 1005530.3.2108_56.peg.
- BILR M12 + H2O -> BILR M7 + D-glucuronate + H+ in the cytosol. BILR M12 beta-glucuronidase, encoded by 1005530.3.2107_56.peg or 1005530.3.2108_56.peg.
- BILR M15 + H2O -> BILR M14 + D-glucuronate + H+ in the cytosol. BILR M15 beta-glucuronidase, encoded by 1005530.3.2107_56.peg or 1005530.3.2108_56.peg.
- BILR M16 + H2O -> BILR 355 + D-glucuronate + H+ in the cytosol. BILR M16 beta-glucuronidase, encoded by 1005530.3.2107_56.peg or 1005530.3.2108_56.peg.
- Bosentan Glucuronide + H2O -> Bosentan + D-glucuronate + H+ in the cytosol. Bosentan Glucuronide beta-glucuronidase, encoded by 1005530.3.2107_56.peg or 1005530.3.2108_56.peg.
- Benzoic Acid Glucuronide + H2O -> benzoate + D-glucuronate + H+ in the cytosol. Benzoic Acid Glucuronide beta-glucuronidase, encoded by 1005530.3.2107_56.peg or 1005530.3.2108_56.peg.
- Chloramphenicol [periplasm] + H+ [cytosol] + NADPH [cytosol] <-> H2O [cytosol] + NADP+ [cytosol] + Nitrosochloramphenicol [periplasm]. Chloramphenicol Microbiota nitroreduction, periplasmatic, no gene assigned.
- S-carboxy ibuprofen glucuronide + H2O -> S-carboxy ibuprofen + D-glucuronate + H+ in the cytosol. S-carboxy ibuprofen beta-glucuronidase, encoded by 1005530.3.2107_56.peg or 1005530.3.2108_56.peg.
- Carbamazepine Glucuronide + H2O -> Carbamazepine + D-glucuronate in the cytosol. Carbamazepine Glucuronide beta-glucuronidase, encoded by 1005530.3.2107_56.peg or 1005530.3.2108_56.peg.
- 4 H+ [cytosol] + 0.5 O2 [cytosol] + Ubiquinol-8 [cytosol] -> H2O [cytosol] + 4 H+ [periplasm] + Ubiquinone-8 [cytosol]. Cytochrome Cbb3 oxidase (Ubiquinol), periplasmatic, no gene assigned.
- CD6168 Glucuronide + H2O -> CD6168 + D-glucuronate + 2 H+ in the cytosol. CD6168 Glucuronide beta-glucuronidase, encoded by 1005530.3.2107_56.peg or 1005530.3.2108_56.peg.
- Chloramphenicol 3-Glucuronide + H2O -> Chloramphenicol + D-glucuronate in the cytosol. Chloramphenicol 3-Glucuronide beta-glucuronidase, encoded by 1005530.3.2107_56.peg or 1005530.3.2108_56.peg.
- Carboxycelecoxib Glucuronide + H2O -> Carboxycelecoxib + D-glucuronate + H+ in the cytosol. Carboxycelecoxib Glucuronide beta-glucuronidase, encoded by 1005530.3.2107_56.peg or 1005530.3.2108_56.peg.
- Celecoxib Glucuronide + H2O -> Celecoxib + D-glucuronate in the cytosol. Celecoxib Glucuronide beta-glucuronidase, encoded by 1005530.3.2107_56.peg or 1005530.3.2108_56.peg.
- Clopidogrel Acyl-Beta-D-Glucuronide + H2O -> Clopidogrel Carboxylic Acid + D-glucuronate in the cytosol. Clopidogrel Acyl-Beta-D-Glucuronide beta-glucuronidase, encoded by 1005530.3.2107_56.peg or 1005530.3.2108_56.peg.
- cerivastatin-M1-glucuronide + H2O -> cerivastatin-M1 + D-glucuronate in the cytosol. cerivastatin-M1-glucuronide beta-glucuronidase, encoded by 1005530.3.2107_56.peg or 1005530.3.2108_56.peg.
- cerivastatin-M23-glucuronide + H2O -> cerivastatin-M23 + D-glucuronate in the cytosol. cerivastatin-M23-glucuronide beta-glucuronidase, encoded by 1005530.3.2107_56.peg or 1005530.3.2108_56.peg.
- Clonazepam [periplasm] + 3 H+ [cytosol] + 3 NADPH [cytosol] <-> 7-Aminoclonazepam [periplasm] + 2 H2O [cytosol] + 3 NADP+ [cytosol]. Clonazepam Microbiota nitroreduction, periplasmatic, no gene assigned.
- Deaminated Amiodarone Glucuronide (M14) + H2O -> Deaminated Amiodarone (M5) + D-glucuronate in the cytosol. Deaminated Amiodarone Glucuronide (M14) beta-glucuronidase, encoded by 1005530.3.2107_56.peg or 1005530.3.2108_56.peg.
- Diclofenac Acyl Glucuronide + H2O -> Diclofenac + D-glucuronate + H+ in the cytosol. Diclofenac Acyl Glucuronide beta-glucuronidase, encoded by 1005530.3.2107_56.peg or 1005530.3.2108_56.peg.
- Di-N-Desethylamiodarone Glucuronide Conjugate (DDEA_Glc) + H2O -> Di-N-Desethylamiodarone (DDEA) + D-glucuronate in the cytosol. Di-N-Desethylamiodarone Glucuronide Conjugate (DDEA_Glc) beta-glucuronidase, encoded by 1005530.3.2107_56.peg or 1005530.3.2108_56.peg.
- Desmethylastemozole Glucuronide + H2O -> Desmethylastemizole + D-glucuronate in the cytosol. Desmethylastemozole Glucuronide beta-glucuronidase, encoded by 1005530.3.2107_56.peg or 1005530.3.2108_56.peg.
- Digoxin 16-Glucuronide + H2O -> Digoxin + D-glucuronate + H+ in the cytosol. Digoxin 16-Glucuronide beta-glucuronidase, encoded by 1005530.3.2107_56.peg or 1005530.3.2108_56.peg.
- Deleobuvir Glucuronide + H2O -> Deleobuvir + D-glucuronate + 2 H+ in the cytosol. Deleobuvir Glucuronide beta-glucuronidase, encoded by 1005530.3.2107_56.peg or 1005530.3.2108_56.peg.
- Donepezil Metabolite M11 + H2O -> 6-O-Desmethyldonepezil + D-glucuronate in the cytosol. Donepezil Metabolite M11 beta-glucuronidase, encoded by 1005530.3.2107_56.peg or 1005530.3.2108_56.peg.
- Donepezil Metabolite M12 + H2O -> 5-O-Desmethyl Donepezil + D-glucuronate in the cytosol. Donepezil Metabolite M12 beta-glucuronidase, encoded by 1005530.3.2107_56.peg or 1005530.3.2108_56.peg.
- Donepezil Metabolite M13 + H2O -> Donepezil Metabolite M9 + D-glucuronate in the cytosol. Donepezil Metabolite M13 beta-glucuronidase, encoded by 1005530.3.2107_56.peg or 1005530.3.2108_56.peg.
- Donepezil Metabolite M14 + H2O -> Donepezil Metabolite M9 + D-glucuronate in the cytosol. Donepezil Metabolite M14 beta-glucuronidase, encoded by 1005530.3.2107_56.peg or 1005530.3.2108_56.peg.
- Etravarine Dihydroxylated Glucuronide + H2O -> Etravarine Dihydroxylated (M4, M5, M6) + D-glucuronate + H+ in the cytosol. Etravarine Dihydroxylated Glucuronide beta-glucuronidase, encoded by 1005530.3.2107_56.peg or 1005530.3.2108_56.peg.
- Dihydroxyvoriconazole Glucuronide + H2O -> Dihydroxyvoriconazole + D-glucuronate + H+ in the cytosol. Dihydroxyvoriconazole Glucuronide beta-glucuronidase, encoded by 1005530.3.2107_56.peg or 1005530.3.2108_56.peg.
- Dextrorphan O-Glucuronide + H2O -> Dextrorphan + D-glucuronate + H+ in the cytosol. Dextrorphan O-Glucuronide beta-glucuronidase, encoded by 1005530.3.2107_56.peg or 1005530.3.2108_56.peg.
- Efavirenz Glucuronide + H2O -> Efavirenz + D-glucuronate + H+ in the cytosol. Efavirenz Glucuronide beta-glucuronidase, encoded by 1005530.3.2107_56.peg or 1005530.3.2108_56.peg.
- Eltrombopag Glucuronide (M2) + H2O -> Eltrombopag + D-glucuronate + H+ in the cytosol. Eltrombopag Glucuronide (M2) beta-glucuronidase, encoded by 1005530.3.2107_56.peg or 1005530.3.2108_56.peg.
- Eltrombopag M4 (Glucuronide Conjugate) + H2O -> D-glucuronate + H+ + Sb_Y (Intermediate Of M4) in the cytosol. Eltrombopag M4 (Glucuronide Conjugate) beta-glucuronidase, encoded by 1005530.3.2107_56.peg or 1005530.3.2108_56.peg.
- 17beta-estradiol 3-glucosiduronic acid + H2O -> Estradiol c + D-glucuronate + H+ in the cytosol. Estradiol-17-glucuronide beta-glucuronidase, encoded by 1005530.3.2107_56.peg or 1005530.3.2108_56.peg.
- 16-Glucuronide-estriol + H2O -> Estriol c + D-glucuronate + H+ in the cytosol. Estriol-16-glucuronide beta-glucuronidase, encoded by 1005530.3.2107_56.peg or 1005530.3.2108_56.peg.
- estrone 3-glucosiduronic acid + H2O -> Estrone cytosol + D-glucuronate + H+ in the cytosol. Estrone-3-glucuronide beta-glucuronidase, encoded by 1005530.3.2107_56.peg or 1005530.3.2108_56.peg.
- Ezetimibe Glucuronide + H2O -> Ezetimibe + D-glucuronate in the cytosol. Ezetimibe Glucuronide beta-glucuronidase, encoded by 1005530.3.2107_56.peg or 1005530.3.2108_56.peg.
- 5-Fluorocytosine + H2O + H+ -> 5-Fluorouracil + Ammonium in the cytosol. Cytosine Deaminase (5-Fluorocytosine), encoded by 1005530.3.469.peg.
- 5-Fluorocytosine + H2O + H+ -> 5-Fluorouracil + Ammonium in the periplasm. Cytosine Deaminase (5-Fluorocytosine), periplasmatic, no gene assigned.
- fluvstatin-glucuronide + H2O -> fluvastatin + D-glucuronate in the cytosol. fluvstatin-glucuronide beta-glucuronidase, encoded by 1005530.3.2107_56.peg or 1005530.3.2108_56.peg.
- des-isopropyl-dihydro-fluvastatin-tetranor-glucuronide + H2O -> des-isopropyl-dihydro-fluvastatin-tetranor + D-glucuronate in the cytosol. des-isopropyl-dihydro-fluvastatin-tetranor-glucuronide beta-glucuronidase, encoded by 1005530.3.2107_56.peg or 1005530.3.2108_56.peg.
- Galantamine Glucuronide + H2O -> D-glucuronate + Galantamine in the cytosol. Galantamine Glucuronide beta-glucuronidase, encoded by 1005530.3.2107_56.peg or 1005530.3.2108_56.peg.
- Gemfibrozil 1-O-Beta-Glucuronide + H2O -> D-glucuronate + Gemfibrozil + H+ in the cytosol. Gemfibrozil 1-O-Beta-Glucuronide beta-glucuronidase, encoded by 1005530.3.2107_56.peg or 1005530.3.2108_56.peg.
- M3 Glucuronide + H2O -> D-glucuronate + Gemfibrozil M3 (Benzoic Acid Metabolite) + H+ in the cytosol. M3 Glucuronide beta-glucuronidase, encoded by 1005530.3.2107_56.peg or 1005530.3.2108_56.peg.